One subsystem of AGORA2 Escherichia coli PA7, a genome-scale metabolic model of Escherichia coli PA7, version 2.01: 7 reactions and 10 genes.

1. N-acetylglutamate synthase, EC 2.3.1.1
   Acetyl-CoA + L-glutamate → N-acetyl-L-glutamate(2-) + CoA + H+  (cytosol)
   Genes: 1005491.3.4814_1.peg

2. Acetylornithine deacetylase, reversible, EC 3.5.1.14, 3.5.1.16
   N(2)-acetyl-L-ornithine + H2O ⇌ Acetate + Ornithine  (cytosol)
   Genes: 1005491.3.2901.peg or 1005491.3.3438_10.peg or 1005491.3.4645.peg or 1005491.3.5416.peg

3. ornithine carbamoyltransferase, EC 2.1.3.3
   Carbamoyl phosphate + Ornithine ⇌ L-citrulline + H+ + phosphate  (cytosol)
   Genes: 1005491.3.720_21.peg

4. Ornithine Decarboxylase, EC 4.1.1.17
   H+ + Ornithine → CO2 + Putrescine  (cytosol)
   Genes: ECPA7_RS19275 or ECPA7_RS04730

5. Spermidine Synthase, EC 2.5.1.16
   S-Adenosylmethioninamine + Putrescine → 5-Methylthioadenosine + H+ + Spermidine  (cytosol)
   Genes: ECPA7_RS22145

6. N-acetyl-g-glutamyl-phosphate reductase, EC 1.2.1.38
   2-acetamido-5-oxopentanoate + NADP+ + phosphate ⇌ N-acetyl-L-gamma-glutamyl phosphate(3-) + H+ + NADPH  (cytosol)
   Genes: 1005491.3.6000.peg

7. L-Glutamate 5-Semialdehyde Dehydratase (Spontaneous)
   L-Glutamate 5-semialdehyde → 1-Pyrroline-5-carboxylate + H2O + H+  (cytosol)

Subsystem: Urea cycle